Mycolic acid biosynthesis - Mycobacterium tuberculosis BT2
KEGG pathway mtuu00074
Organism: Mycobacterium tuberculosis BT2 (Prokaryotes > Bacteria > Actinomycetota > Mycobacterium)
The steps and any description are KEGG's general ones. This genome's genes are matched to them by orthology.
Class: Metabolism > Lipid metabolism

Mycolic acids are alpha-alkyl, beta-hydroxy long-chain fatty acids, which are essential components of the cell walls of mycobacteria and related bacteria such as Nocardia and Rhodococcus. The structures of mycolic acids are composed of a meromycolic chain and an alpha-branch. Functional groups and carbon chain lengths vary depending on the genus, species and strain levels of bacteria. Corynebacteria also synthesize mycolic acids, called corynomycolic acids, which are shorter and less modified than mycobacterial mycolic acids. In mycobacteria, the biosynthetic pathway starts with de novo synthesis and elongation of fatty acids by FAS I and FAS II, respectively. FAS II products undergo further elongation, desaturation and modification to produce meromycolic acids, while carboxylation of very-long-chain acyl-CoA further elongated by FAS I yields carboxyacyl-CoA (alpha-branch). Mycolic beta-ketoester formed by condensation of the activated meromycolic chain and the carboxylated acyl chain, upon reduction, leads to the mature mycolate, TMM (trehalose monomycolate). Mycolyltransferase (Ag85) then catalyzes the transfer of a mycolate from TMM to the cell wall arabinogalactan and to other TMMs to form mAGP and TDM (trehalose dimycolate), respectively.

[Meromycolic acid biosynthesis, initiation and elongation FAS II (KasA and KasB) (module M00886, complete in this genome)]
1) Acetyl-CoA => Malonyl-CoA. ATP + Acetyl-CoA + HCO3- <=> ADP + Orthophosphate + Malonyl-CoA (R00742, EC 6.4.1.2). Catalysed by acetyl-CoA/propionyl-CoA/long-chain acyl-CoA carboxylase, biotin carboxylase, biotin carboxyl carrier protein: accA3 (HKBT2_3470); acetyl-CoA/propionyl-CoA carboxylase carboxyl transferase subunit: accD6 (HKBT2_2373).
2) Malonyl-CoA + Acyl-carrier protein => Malonyl-[acyl-carrier protein]. Malonyl-CoA + Acyl-carrier protein <=> CoA + Malonyl-[acyl-carrier protein] (R01626, EC 2.3.1.39, 2.3.1.-). Catalysed by [acyl-carrier-protein] S-malonyltransferase: fabD2 (HKBT2_0682), fabD (HKBT2_2369); fatty acid synthase, bacteria type: fas (HKBT2_2668).
3) Long-chain acyl-CoA + Malonyl-[acyl-carrier protein] => Long-chain 3-oxoacyl-[acyl-carrier protein]. Long-chain acyl-CoA + Malonyl-[acyl-carrier protein] <=> Long-chain 3-oxoacyl-[acyl-carrier protein] + CoA + CO2 (R13257, EC 2.3.1.301). Catalysed by mycobacterial beta-ketoacyl-[acyl-carrier protein] synthase III: fabH (HKBT2_0557).
4) From the product of step 2: Long-chain acyl-[acyl-carrier protein] + Malonyl-[acyl-carrier protein] => Long-chain 3-oxoacyl-[acyl-carrier protein]. Long-chain acyl-[acyl-carrier protein] + Malonyl-[acyl-carrier protein] <=> Long-chain 3-oxoacyl-[acyl-carrier protein] + CO2 + Acyl-carrier protein (R13258, EC 2.3.1.293). Catalysed by meromycolic acid 3-oxoacyl-[acyl-carrier protein] synthase I: HKBT2_2371.
5) Long-chain 3-oxoacyl-[acyl-carrier protein] => Long-chain (3R)-3-hydroxyacyl-[acyl-carrier protein]. Long-chain (3R)-3-hydroxyacyl-[acyl-carrier protein] + NADP+ <=> Long-chain 3-oxoacyl-[acyl-carrier protein] + NADPH + H+ (R13259, EC 1.1.1.-). Catalysed by meromycolic acid 3-oxoacyl-[acyl-carrier protein] reductase: fabG1 (HKBT2_1587).
6) Long-chain (3R)-3-hydroxyacyl-[acyl-carrier protein] => Long-chain trans-2-enoyl-[acyl-carrier protein]. Long-chain (3R)-3-hydroxyacyl-[acyl-carrier protein] <=> Long-chain trans-2-enoyl-[acyl-carrier protein] + H2O (R13260, EC 4.2.1.-). Catalysed by meromycolic acid (3R)-3-hydroxyacyl-[acyl-carrier protein] dehydratase HadA: HKBT2_0668; meromycolic acid (3R)-3-hydroxyacyl-[acyl-carrier protein] dehydratase HadB: hadB (HKBT2_0669).
7) Long-chain trans-2-enoyl-[acyl-carrier protein] => Long-chain acyl-[acyl-carrier protein]. Long-chain acyl-[acyl-carrier protein] + NAD+ <=> Long-chain trans-2-enoyl-[acyl-carrier protein] + NADH + H+ (R13261, EC 1.3.1.118). Catalysed by meromycolic acid enoyl-[acyl-carrier protein] reductase: inhA (HKBT2_1588).
8) From the product of step 2: Very-long-chain acyl-[acyl-carrier protein] + Malonyl-[acyl-carrier protein] => Very-long-chain 3-oxoacyl-[acyl-carrier protein]. Very-long-chain acyl-[acyl-carrier protein] + Malonyl-[acyl-carrier protein] <=> Very-long-chain 3-oxoacyl-[acyl-carrier protein] + CO2 + Acyl-carrier protein (R13262, EC 2.3.1.293). Catalysed by meromycolic acid 3-oxoacyl-[acyl-carrier protein] synthase I: HKBT2_2371.
9) Very-long-chain 3-oxoacyl-[acyl-carrier protein] => Very-long-chain (3R)-3-hydroxyacyl-[acyl-carrier protein]. Very-long-chain (3R)-3-hydroxyacyl-[acyl-carrier protein] + NADP+ <=> Very-long-chain 3-oxoacyl-[acyl-carrier protein] + NADPH + H+ (R13263, EC 1.1.1.-). Catalysed by meromycolic acid 3-oxoacyl-[acyl-carrier protein] reductase: fabG1.
10) Very-long-chain (3R)-3-hydroxyacyl-[acyl-carrier protein] => Very-long-chain trans-2-enoyl-[acyl-carrier protein]. Very-long-chain (3R)-3-hydroxyacyl-[acyl-carrier protein] <=> Very-long-chain trans-2-enoyl-[acyl-carrier protein] + H2O (R13264, EC 4.2.1.-). Catalysed by meromycolic acid (3R)-3-hydroxyacyl-[acyl-carrier protein] dehydratase HadA: HKBT2_0668; meromycolic acid (3R)-3-hydroxyacyl-[acyl-carrier protein] dehydratase HadB: hadB.
11) Very-long-chain trans-2-enoyl-[acyl-carrier protein] => Very-long-chain acyl-[acyl-carrier protein]. Very-long-chain acyl-[acyl-carrier protein] + NAD+ <=> Very-long-chain trans-2-enoyl-[acyl-carrier protein] + NADH + H+ (R13265, EC 1.3.1.118). Catalysed by meromycolic acid enoyl-[acyl-carrier protein] reductase: inhA.
12) From the product of step 2: Ultra-long-chain mono-unsaturated acyl-[acyl-carrier protein] + Malonyl-[acyl-carrier protein] => Ultra-long-chain mono-unsaturated 3-oxo-fatty acyl-[acyl-carrier protein]. Ultra-long-chain mono-unsaturated acyl-[acyl-carrier protein] + Malonyl-[acyl-carrier protein] <=> Ultra-long-chain mono-unsaturated 3-oxo-fatty acyl-[acyl-carrier protein] + CO2 + Acyl-carrier protein (R13266, EC 2.3.1.293). Catalysed by meromycolic acid 3-oxoacyl-[acyl-carrier protein] synthase I: HKBT2_2371.
13) Ultra-long-chain mono-unsaturated 3-oxo-fatty acyl-[acyl-carrier protein] => Ultra-long-chain mono-unsaturated (3R)-3-hydroxyacyl-[acyl-carrier protein]. Ultra-long-chain mono-unsaturated (3R)-3-hydroxyacyl-[acyl-carrier protein] + NADP+ <=> Ultra-long-chain mono-unsaturated 3-oxo-fatty acyl-[acyl-carrier protein] + NADPH + H+ (R13267, EC 1.1.1.-). Catalysed by meromycolic acid 3-oxoacyl-[acyl-carrier protein] reductase: fabG1.
14) Ultra-long-chain mono-unsaturated (3R)-3-hydroxyacyl-[acyl-carrier protein] => Ultra-long-chain mono-unsaturated trans-2-enoyl-[acyl-carrier protein]. Ultra-long-chain mono-unsaturated (3R)-3-hydroxyacyl-[acyl-carrier protein] <=> Ultra-long-chain mono-unsaturated trans-2-enoyl-[acyl-carrier protein] + H2O (R13268, EC 4.2.1.-). Catalysed by meromycolic acid (3R)-3-hydroxyacyl-[acyl-carrier protein] dehydratase HadA: HKBT2_0668; meromycolic acid (3R)-3-hydroxyacyl-[acyl-carrier protein] dehydratase HadB: hadB.
15) Ultra-long-chain mono-unsaturated trans-2-enoyl-[acyl-carrier protein] => Ultra-long-chain mono-unsaturated acyl-[acyl-carrier protein]. Ultra-long-chain mono-unsaturated acyl-[acyl-carrier protein] + NAD+ <=> Ultra-long-chain mono-unsaturated trans-2-enoyl-[acyl-carrier protein] + NADH + H+ (R13269, EC 1.3.1.118). Catalysed by meromycolic acid enoyl-[acyl-carrier protein] reductase: inhA.
16) From the product of step 2: Ultra-long-chain di-unsaturated acyl-[acyl-carrier protein] + Malonyl-[acyl-carrier protein] => Ultra-long-chain di-unsaturated 3-oxo-fatty acyl-[acyl-carrier protein]. Ultra-long-chain di-unsaturated acyl-[acyl-carrier protein] + Malonyl-[acyl-carrier protein] <=> Ultra-long-chain di-unsaturated 3-oxo-fatty acyl-[acyl-carrier protein] + CO2 + Acyl-carrier protein (R13270, EC 2.3.1.294). Catalysed by meromycolic acid 3-oxoacyl-[acyl-carrier protein] synthase II: kasB (HKBT2_2372).
17) Ultra-long-chain di-unsaturated 3-oxo-fatty acyl-[acyl-carrier protein] => Ultra-long-chain di-unsaturated (3R)-3-hydroxyacyl-[acyl-carrier protein]. Ultra-long-chain di-unsaturated (3R)-3-hydroxyacyl-[acyl-carrier protein] + NADP+ <=> Ultra-long-chain di-unsaturated 3-oxo-fatty acyl-[acyl-carrier protein] + NADPH + H+ (R13271, EC 1.1.1.-). Catalysed by meromycolic acid 3-oxoacyl-[acyl-carrier protein] reductase: fabG1.
18) Ultra-long-chain di-unsaturated (3R)-3-hydroxyacyl-[acyl-carrier protein] => Ultra-long-chain di-unsaturated trans-2-enoyl-[acyl-carrier protein]. Ultra-long-chain di-unsaturated (3R)-3-hydroxyacyl-[acyl-carrier protein] <=> Ultra-long-chain di-unsaturated trans-2-enoyl-[acyl-carrier protein] + H2O (R13272, EC 4.2.1.-). Catalysed by meromycolic acid (3R)-3-hydroxyacyl-[acyl-carrier protein] dehydratase HadB: hadB; meromycolic acid (3R)-3-hydroxyacyl-[acyl-carrier protein] dehydratase HadC: HKBT2_0670; meromycolic acid (3R)-3-hydroxyacyl-[acyl-carrier protein] dehydratase HadD: HKBT2_0526.
19) Ultra-long-chain di-unsaturated trans-2-enoyl-[acyl-carrier protein] => Ultra-long-chain di-unsaturated acyl-[acyl-carrier protein]. Ultra-long-chain di-unsaturated acyl-[acyl-carrier protein] + NAD+ <=> Ultra-long-chain di-unsaturated trans-2-enoyl-[acyl-carrier protein] + NADH + H+ (R13273, EC 1.3.1.118). Catalysed by meromycolic acid enoyl-[acyl-carrier protein] reductase: inhA.

[Mycolic acid biosynthesis, meromycolic acid + alpha-carboxyacyl-CoA + trehalose => TMM => TDM/mAGP/GMM (module M00887, complete in this genome)]
1) Very-long-chain acyl-CoA => Very-long-chain alpha-carboxyacyl-CoA. ATP + Very-long-chain acyl-CoA + HCO3- <=> ADP + Orthophosphate + Very-long-chain alpha-carboxyacyl-CoA (R13256, EC 6.4.1.-). Catalysed by acetyl-CoA/propionyl-CoA/long-chain acyl-CoA carboxylase, biotin carboxylase, biotin carboxyl carrier protein: accA3; long-chain acyl-CoA carboxylase carboxyl transferase subunit: accD4 (HKBT2_4021); propionyl-CoA/long-chain acyl-CoA carboxylase carboxyl transferase subunit: accD5 (HKBT2_3465); acyl-CoA carboxylase epsilon subunit: HKBT2_3466.
2) New starting compound: Meromycolic acid => Meromycoloyl-[acp Pks13]. ATP + Meromycolic acid + Acyl-carrier protein <=> AMP + Diphosphate + Meromycoloyl-[acp Pks13] (R13274, EC 6.2.1.-). Catalysed by fatty acyl-AMP ligase FadD32: fadD32 (HKBT2_4023).
3) Meromycoloyl-[acp Pks13] + Very-long-chain alpha-carboxyacyl-CoA + alpha,alpha-Trehalose => Trehalose mycolic-beta-ketoester. Meromycoloyl-[acp] + Very-long-chain alpha-carboxyacyl-CoA + alpha,alpha-Trehalose <=> Trehalose mycolic-beta-ketoester + CoA + CO2 + Acyl-carrier protein (R13275). Catalysed by polyketide synthase 13: pks13 (HKBT2_4022).
4) Trehalose mycolic-beta-ketoester => Trehalose monomycolate. Trehalose monomycolate + NADP+ <=> Trehalose mycolic-beta-ketoester + NADPH + H+ (R13276). Catalysed by mycolic acid reductase: HKBT2_2652.
5) Trehalose monomycolate => Trehalose dimycolate. 2 Trehalose monomycolate <=> alpha,alpha-Trehalose + Trehalose dimycolate (R13277, EC 2.3.1.122). Catalysed by diacylglycerol O-acyltransferase / trehalose O-mycolyltransferase / mycolyltransferase Ag85: fbpC (HKBT2_0139), fbpB (HKBT2_1983), fbpA (HKBT2_4026).
6) From the product of step 4: Trehalose monomycolate => mAGP. Trehalose monomycolate + AGP <=> alpha,alpha-Trehalose + mAGP (R13278, EC 2.3.1.-). Catalysed by diacylglycerol O-acyltransferase / trehalose O-mycolyltransferase / mycolyltransferase Ag85: fbpC, fbpB, fbpA.
7) From the product of step 4: Trehalose monomycolate + D-Glucose => Glucose monomycolate. Trehalose monomycolate + D-Glucose <=> alpha,alpha-Trehalose + Glucose monomycolate (R13280, EC 2.3.1.-). Catalysed by diacylglycerol O-acyltransferase / trehalose O-mycolyltransferase / mycolyltransferase Ag85: fbpC, fbpB, fbpA.

[Further reactions]
  Trehalose dimycolate => Mycolic acid. Trehalose dimycolate + H2O <=> Mycolic acid + Trehalose monomycolate (R13279). Catalysed by trehalose dimycolate hydrolase: cut3 (HKBT2_3663).
  Apo-[acyl-carrier protein] => Acyl-carrier protein. CoA + Apo-[acyl-carrier protein] <=> Adenosine 3',5'-bisphosphate + Acyl-carrier protein (R01625, EC 2.7.8.7). Catalysed by holo-[acyl-carrier protein] synthase: acpS (HKBT2_2667); enterobactin synthetase component D / holo-[acyl-carrier protein] synthase: HKBT2_2943.

[Other genes on the map]
  fgd2 (HKBT2_0142): F420-dependent glucose-6-phosphate dehydrogenase [K00120; EC 1.1.98.-]
  umaA (HKBT2_0487): mycolic acid synthase UmaA [K26590; EC 2.1.1.-]
  pcaA (HKBT2_0488): mycolic acid synthase PcaA [K26591]
  HKBT2_0525: cyclopropane-fatty-acyl-phospholipid synthase 2 [K26596]
  mmaA4 (HKBT2_0675): methoxy mycolic acid synthase 4 [K26592]
  mmaA3 (HKBT2_0676): methoxy mycolic acid synthase 3 [K26593]
  mmaA2 (HKBT2_0677): methoxy mycolic acid synthase 2 [K26595]
  mmaA1 (HKBT2_0678): methoxy mycolic acid synthase 1 [K26594; EC 2.1.1.-]
  desA1 (HKBT2_0866): acyl-[acyl-carrier protein] desaturase [K03921; EC 1.14.19.2, 1.14.19.11, 1.14.19.26]
  desA2 (HKBT2_1165): acyl-[acyl-carrier protein] desaturase [K03922; EC 1.14.19.2, 1.14.19.-]

[Compounds on the reference map, across all species]
Acetyl-CoA; D-Glucose; Malonyl-CoA; Acyl-carrier protein; alpha,alpha-Trehalose; Malonyl-[acyl-carrier protein]; Long-chain acyl-CoA; Apo-[acyl-carrier protein]; Long-chain acyl-[acyl-carrier protein]; Very-long-chain acyl-CoA; Glucose monomycolate; Very-long-chain alpha-carboxyacyl-CoA; Long-chain 3-oxoacyl-[acyl-carrier protein]; Long-chain (3R)-3-hydroxyacyl-[acyl-carrier protein]; Long-chain trans-2-enoyl-[acyl-carrier protein]; Very-long-chain acyl-[acyl-carrier protein]; Very-long-chain 3-oxoacyl-[acyl-carrier protein]; Very-long-chain (3R)-3-hydroxyacyl-[acyl-carrier protein]; Very-long-chain trans-2-enoyl-[acyl-carrier protein]; Ultra-long-chain mono-unsaturated acyl-[acyl-carrier protein]; Ultra-long-chain mono-unsaturated 3-oxo-fatty acyl-[acyl-carrier protein]; Ultra-long-chain mono-unsaturated (3R)-3-hydroxyacyl-[acyl-carrier protein]; Ultra-long-chain mono-unsaturated trans-2-enoyl-[acyl-carrier protein]; Ultra-long-chain di-unsaturated acyl-[acyl-carrier protein]; Ultra-long-chain di-unsaturated 3-oxo-fatty acyl-[acyl-carrier protein]; Ultra-long-chain di-unsaturated (3R)-3-hydroxyacyl-[acyl-carrier protein]; Ultra-long-chain di-unsaturated trans-2-enoyl-[acyl-carrier protein]; Meromycolic acid; Meromycoloyl-[acp Pks13]; Trehalose mycolic-beta-ketoester; Trehalose monomycolate; Trehalose dimycolate; Mycolic acid; mAGP

[Modules complete in this genome]
  Mycolic acid biosynthesis, meromycolic acid + alpha-carboxyacyl-CoA + trehalose => TMM => TDM/mAGP/GMM (M00887)
  Meromycolic acid biosynthesis, initiation and elongation FAS II (KasA) (M00885)
  Meromycolic acid biosynthesis, initiation and elongation FAS II (KasA and KasB) (M00886)

[Related pathways]
  Fatty acid biosynthesis; Starch and sucrose metabolism; Arabinogalactan biosynthesis - Mycobacterium
